# Biosynthesis of amino acids - Artemia franciscana
KEGG pathway afra01230
Organism: Artemia franciscana (Eukaryotes > Animals > other Arthropods > Crustaceans)
Projected from a reference pathway through KEGG orthologs, so not all of it need apply to this organism.
Only part of this genome's gene assignments is listed here.
Class: Pathway map

Glycolysis, core module involving three-carbon compounds (module M00002, complete in this genome)
1. Glycerone phosphate <=> D-Glyceraldehyde 3-phosphate. D-Glyceraldehyde 3-phosphate <=> Glycerone phosphate (R01015, EC 5.3.1.1). Catalysed by triosephosphate isomerase (TIM): 136026492, 136026496, 136028189, 136037080, 136042889.
2. D-Glyceraldehyde 3-phosphate <=> 3-Phospho-D-glyceroyl phosphate. D-Glyceraldehyde 3-phosphate + Orthophosphate + NAD+ <=> 3-Phospho-D-glyceroyl phosphate + NADH + H+ (R01061, EC 1.2.1.12). Catalysed by glyceraldehyde 3-phosphate dehydrogenase (phosphorylating): 136024891, 136028331.
3. 3-Phospho-D-glyceroyl phosphate <=> 3-Phospho-D-glycerate. ATP + 3-Phospho-D-glycerate <=> ADP + 3-Phospho-D-glyceroyl phosphate (R01512, EC 2.7.2.3). Catalysed by phosphoglycerate kinase: 136030109, 136036853, 136039035, 136042328, 136042329.
4. 3-Phospho-D-glycerate <=> 2-Phospho-D-glycerate. 2-Phospho-D-glycerate <=> 3-Phospho-D-glycerate (R01518, EC 5.4.2.11). Catalysed by 2,3-bisphosphoglycerate-dependent phosphoglycerate mutase: 136029150, 136032254, 136032435, 136032442, 136032445, 136036764, 136040847, 136042592.
5. 2-Phospho-D-glycerate <=> Phosphoenolpyruvate. 2-Phospho-D-glycerate <=> Phosphoenolpyruvate + H2O (R00658, EC 4.2.1.11). Catalysed by enolase 1/2/3: 136028386, 136034906, 136039242, 136039259.
6. Phosphoenolpyruvate => Pyruvate. ATP + Pyruvate <=> ADP + Phosphoenolpyruvate (R00200, EC 2.7.1.40). Catalysed by pyruvate kinase: 136024643, 136024840, 136041064.

Pentose phosphate pathway, non-oxidative phase, fructose-6P => ribose-5P (module M00007, complete in this genome)
1. D-Fructose 6-phosphate + D-Glyceraldehyde 3-phosphate <=> D-Erythrose 4-phosphate + D-Xylulose 5-phosphate (R01067, EC 2.2.1.1). Catalysed by transketolase: 136035259, 136042644, 136042645.
2. D-Erythrose 4-phosphate + D-Fructose 6-phosphate <=> Sedoheptulose 7-phosphate + D-Glyceraldehyde 3-phosphate. Sedoheptulose 7-phosphate + D-Glyceraldehyde 3-phosphate <=> D-Erythrose 4-phosphate + D-Fructose 6-phosphate (R08575, EC 2.2.1.2). Catalysed by transaldolase: Taldo (136038601).
3. Sedoheptulose 7-phosphate + D-Glyceraldehyde 3-phosphate <=> D-Ribose 5-phosphate + D-Xylulose 5-phosphate (R01641, EC 2.2.1.1). Catalysed by transketolase: 136035259, 136042644, 136042645.
4. D-Xylulose 5-phosphate <=> D-Ribulose 5-phosphate. D-Ribulose 5-phosphate <=> D-Xylulose 5-phosphate (R01529, EC 5.1.3.1). Catalysed by ribulose-phosphate 3-epimerase: Rpe (136035313), 136035879.
5. D-Ribulose 5-phosphate <=> D-Ribose 5-phosphate. D-Ribose 5-phosphate <=> D-Ribulose 5-phosphate (R01056, EC 5.3.1.6). Catalysed by ribose 5-phosphate isomerase A: Rpi (136024713).

Citrate cycle, first carbon oxidation, oxaloacetate => 2-oxoglutarate (module M00010, complete in this genome)
1. Oxaloacetate + Acetyl-CoA => Citrate. Citrate + CoA <=> Acetyl-CoA + H2O + Oxaloacetate (R00351, EC 2.3.3.1). Catalysed by citrate synthase: kdn (136026266).
2. Citrate => Isocitrate. Citrate <=> cis-Aconitate + H2O (R01325, EC 4.2.1.3). Catalysed by aconitate hydratase: 136039365, 136040664. Then: Isocitrate <=> cis-Aconitate + H2O (R01900, EC 4.2.1.3). Catalysed by aconitate hydratase: 136039365, 136040664. Alternatively: Citrate <=> Isocitrate (R01324, EC 4.2.1.3). Catalysed by aconitate hydratase: 136039365, 136040664.
3. Isocitrate => 2-Oxoglutarate. Isocitrate + NADP+ <=> Oxalosuccinate + NADPH + H+ (R01899, EC 1.1.1.42). Catalysed by isocitrate dehydrogenase: 136035574, Idh (136035670). Then: Oxalosuccinate <=> 2-Oxoglutarate + CO2 (R00268, EC 1.1.1.42). Catalysed by isocitrate dehydrogenase: 136035574, Idh. Alternatively: Isocitrate + NADP+ <=> 2-Oxoglutarate + CO2 + NADPH + H+ (R00267, EC 1.1.1.42). Catalysed by isocitrate dehydrogenase: 136035574, Idh. Alternatively: Isocitrate + NAD+ <=> 2-Oxoglutarate + CO2 + NADH + H+ (R00709, EC 1.1.1.41). Catalysed by isocitrate dehydrogenase (NAD+): Idh3b (136029899), 136037681, Idh3a (136040995).

Proline biosynthesis, glutamate => proline (module M00015, complete in this genome)
1. L-Glutamate => L-Glutamyl 5-phosphate. ATP + L-Glutamate <=> ADP + L-Glutamyl 5-phosphate (R00239, EC 2.7.2.11). Catalysed by delta-1-pyrroline-5-carboxylate synthetase: P5CS (136025137), 136025517.
2. L-Glutamyl 5-phosphate => L-Glutamate 5-semialdehyde. L-Glutamate 5-semialdehyde + Orthophosphate + NADP+ <=> L-Glutamyl 5-phosphate + NADPH + H+ (R03313, EC 1.2.1.41). Catalysed by delta-1-pyrroline-5-carboxylate synthetase: P5CS, 136025517.
3. L-Glutamate 5-semialdehyde => (S)-1-Pyrroline-5-carboxylate. L-Glutamate 5-semialdehyde <=> (S)-1-Pyrroline-5-carboxylate + H2O (R03314). Non-enzymatic.
4. (S)-1-Pyrroline-5-carboxylate => L-Proline. L-Proline + NADP+ <=> (S)-1-Pyrroline-5-carboxylate + NADPH + H+ (R01251, EC 1.5.1.2). Catalysed by pyrroline-5-carboxylate reductase: 136038627.

Cysteine biosynthesis, homocysteine + serine => cysteine (module M00338, complete in this genome)
1. L-Serine + L-Homocysteine => L-Cystathionine. L-Serine + L-Homocysteine <=> L-Cystathionine + H2O (R01290, EC 4.2.1.22). Catalysed by cystathionine beta-synthase: 136029127, 136038896.
2. L-Cystathionine => L-Cysteine. L-Cystathionine + H2O <=> L-Cysteine + Ammonia + 2-Oxobutanoate (R01001, EC 4.4.1.1). Catalysed by cystathionine gamma-lyase: Cth (136035009), 136035012.

Further reactions
- 3-Methyl-2-oxobutanoic acid <=> L-Valine. L-Valine + 2-Oxoglutarate <=> 3-Methyl-2-oxobutanoic acid + L-Glutamate (R01214, EC 2.6.1.42). Catalysed by branched-chain amino acid aminotransferase: Bcat (136025152).
- (S)-3-Methyl-2-oxopentanoic acid <=> L-Isoleucine. L-Isoleucine + 2-Oxoglutarate <=> (S)-3-Methyl-2-oxopentanoic acid + L-Glutamate (R02199, EC 2.6.1.42). Catalysed by branched-chain amino acid aminotransferase: Bcat.
- LL-2,6-Diaminoheptanedioate <=> meso-2,6-Diaminoheptanedioate (R02735, EC 5.1.1.7). Catalysed by diaminopimelate epimerase: 136039261, 136039262.
- meso-2,6-Diaminoheptanedioate => L-Lysine. meso-2,6-Diaminoheptanedioate <=> L-Lysine + CO2 (R00451, EC 4.1.1.20). Catalysed by diaminopimelate decarboxylase: 136036443.
- L-Homocysteine => L-Methionine. 5-Methyltetrahydrofolate + L-Homocysteine <=> Tetrahydrofolate + L-Methionine (R00946, EC 2.1.1.13). Catalysed by 5-methyltetrahydrofolate--homocysteine methyltransferase: 136029039.
- L-Threonine => 2-Oxobutanoate. L-Threonine <=> 2-Oxobutanoate + Ammonia (R00996, EC 4.3.1.19). Catalysed by threonine dehydratase: 136041991.
- L-Methionine => S-Adenosyl-L-methionine. Orthophosphate + Diphosphate + S-Adenosyl-L-methionine <=> ATP + L-Methionine + H2O (R00177, EC 2.5.1.6). Catalysed by S-adenosylmethionine synthetase: 136038791, 136040579, 136041113, 136041444.
- N-Acetylornithine => L-Ornithine. N-Acetylornithine + H2O <=> Acetate + L-Ornithine (R00669, EC 3.5.1.14). Catalysed by aminoacylase: 136034908.
- L-Arginine => L-Ornithine + Urea. L-Arginine + H2O <=> L-Ornithine + Urea (R00551, EC 3.5.3.1). Catalysed by arginase: 136030027, 136031000.
- D-Fructose 6-phosphate <=> D-Fructose 1,6-bisphosphate. ATP + D-Fructose 6-phosphate <=> ADP + D-Fructose 1,6-bisphosphate (R00756, EC 2.7.1.11). Catalysed by 6-phosphofructokinase 1: 136032323, 136033679, 136033690.
- D-Fructose 1,6-bisphosphate <=> D-Glyceraldehyde 3-phosphate. D-Fructose 1,6-bisphosphate <=> Glycerone phosphate + D-Glyceraldehyde 3-phosphate (R01068, EC 4.1.2.13). Catalysed by fructose-bisphosphate aldolase, class I: Ald1 (136039755).
- Phenylpyruvate => L-Phenylalanine. L-Phenylalanine + 2-Oxoglutarate <=> Phenylpyruvate + L-Glutamate (R00694, EC 2.6.1.1). Catalysed by aspartate aminotransferase, cytoplasmic: Got1 (136025062); aspartate aminotransferase, mitochondrial: Got2 (136032794).
- 3-(4-Hydroxyphenyl)pyruvate => L-Tyrosine. L-Tyrosine + 2-Oxoglutarate <=> 3-(4-Hydroxyphenyl)pyruvate + L-Glutamate (R00734, EC 2.6.1.1). Catalysed by aspartate aminotransferase, cytoplasmic: Got1; aspartate aminotransferase, mitochondrial: Got2.
- D-Ribose 5-phosphate => 5-Phospho-alpha-D-ribose 1-diphosphate. ATP + D-Ribose 5-phosphate <=> AMP + 5-Phospho-alpha-D-ribose 1-diphosphate (R01049, EC 2.7.6.1). Catalysed by ribose-phosphate pyrophosphokinase: Prps (136035301).
- Pyruvate => Oxaloacetate. ATP + Pyruvate + HCO3- <=> ADP + Orthophosphate + Oxaloacetate (R00344, EC 6.4.1.1). Catalysed by pyruvate carboxylase: 136029681.
- L-Aspartate <=> Oxaloacetate. L-Aspartate + 2-Oxoglutarate <=> Oxaloacetate + L-Glutamate (R00355, EC 2.6.1.1). Catalysed by aspartate aminotransferase, cytoplasmic: Got1; aspartate aminotransferase, mitochondrial: Got2.
- L-Glutamate => L-Glutamine. ATP + L-Glutamate + Ammonia <=> ADP + Orthophosphate + L-Glutamine (R00253, EC 6.3.1.2). Catalysed by glutamine synthetase: 136032650, 136035498, 136035499.
- L-Threonine <=> Glycine. L-Threonine <=> Glycine + Acetaldehyde (R00751, EC 4.1.2.48). Catalysed by threonine aldolase: 136039217, 136039219.
- Glycine <=> L-Serine. 5,10-Methylenetetrahydrofolate + Glycine + H2O <=> Tetrahydrofolate + L-Serine (R00945, EC 2.1.2.1). Catalysed by glycine hydroxymethyltransferase: 136030105, 136040122.
- L-Serine => Pyruvate. L-Serine <=> Pyruvate + Ammonia (R00220, EC 4.3.1.19). Catalysed by threonine dehydratase: 136041991.
- 2-Oxoglutarate <=> L-Glutamate. L-Alanine + 2-Oxoglutarate <=> Pyruvate + L-Glutamate (R00258, EC 2.6.1.2). Catalysed by alanine transaminase: 136032069.
- (S)-1-Pyrroline-5-carboxylate => L-Proline. L-Proline + NAD+ <=> (S)-1-Pyrroline-5-carboxylate + NADH + H+ (R01248, EC 1.5.1.2). Catalysed by pyrroline-5-carboxylate reductase: 136038627.
- L-Phenylalanine => L-Tyrosine. Tetrahydrobiopterin + L-Phenylalanine + Oxygen <=> Dihydrobiopterin + L-Tyrosine + H2O (R01795, EC 1.14.16.1). Catalysed by phenylalanine-4-hydroxylase: 136040358.
- L-Leucine <=> 4-Methyl-2-oxopentanoate. L-Leucine + 2-Oxoglutarate <=> 4-Methyl-2-oxopentanoate + L-Glutamate (R01090, EC 2.6.1.42). Catalysed by branched-chain amino acid aminotransferase: Bcat.

Modules complete in this genome
- Cysteine biosynthesis, homocysteine + serine => cysteine (M00338)
- Citrate cycle, first carbon oxidation, oxaloacetate => 2-oxoglutarate (M00010)
- Glycolysis, core module involving three-carbon compounds (M00002)
- PRPP biosynthesis, ribose-5P => PRPP (M00005)
- Pentose phosphate pathway, non-oxidative phase, fructose-6P => ribose-5P (M00007)
- Proline biosynthesis, glutamate => proline (M00015)
